One subsystem of The Consensus Genome-Scale Metabolic Model of Yeast (hongzhonglu/digital_cell_course), a genome-scale metabolic model of Saccharomyces cerevisiae S288C: 12 reactions and 55 genes.

reaction | equation | compartment | EC | gene rule | PMID
ATP synthase | ADP [mitochondrion] + 3 H+ [cytoplasm] + phosphate [mitochondrion] -> ATP [mitochondrion] + 2 H+ [mitochondrion] + H2O [mitochondrion] | several | 3.6.3.14 | ATP8 [Q0080] and ATP6 [Q0085] and OLI1 [Q0130] and ATP1 [YBL099W] and ATP3 [YBR039W] and ATP16 [YDL004W] and ATP5 [YDR298C] and ATP17 [YDR377W] and ATP2 [YJR121W] and ATP7 [YKL016C] and ATP14 [YLR295C] and ATP18 [YML081C-A] and ATP4 [YPL078C] and ATP15 [YPL271W] and TIM11 [YDR322C-A] and ATP20 [YPR020W] and ATP19 [YOL077W-A] | 6223276, 10576729
inorganic diphosphatase | diphosphate + H2O -> H+ + 2 phosphate | cytoplasm | 3.6.1.1 | IPP1 [YBR011C] | 8224193
inorganic diphosphatase | diphosphate + H2O -> H+ + 2 phosphate | mitochondrion | 3.6.1.1 | PPA2 [YMR267W] | 1648084
NADH dehydrogenase, cytosolic/mitochondrial | H+ [cytoplasm] + NADH [cytoplasm] + ubiquinone-6 [mitochondrion] -> NAD [cytoplasm] + ubiquinol-6 [mitochondrion] | several | 1.6.5.9 | NDE2 [YDL085W] or NDE1 [YMR145C] | 9733747
NADH:ubiquinone oxidoreductase | H+ + NADH + ubiquinone-6 -> NAD + ubiquinol-6 | mitochondrion | 1.6.5.9 | NDI1 [YML120C] | -
polyphosphate polymerase, c | 2 ATP [cytoplasm] + H2O [cytoplasm] -> 2 ADP [cytoplasm] + H+ [cytoplasm] + polyphosphate [vacuole] | several | 2.7.4.1 | VTC4 [YJL012C] | -
polyphosphate phosphohydrolase, v | H2O + polyphosphate <-> H+ + 2 phosphate | vacuole | 3.6.1.10, 3.6.1.11 | PPX1 [YHR201C] or PPN1 [YDR452W] | -
polyphosphate phosphohydrolase, m | H2O + polyphosphate <-> H+ + 2 phosphate | mitochondrion | 3.6.1.10, 3.6.1.11 | PPX1 [YHR201C] or PPN1 [YDR452W] | -
polyphosphate phosphohydrolase, n | H2O + polyphosphate <-> H+ + 2 phosphate | nucleus | 3.6.1.10, 3.6.1.11 | PPX1 [YHR201C] or PPN1 [YDR452W] | -
ferrocytochrome-c:oxygen oxidoreductase | ferrocytochrome c [mitochondrion] + 1.266 H+ [mitochondrion] + 0.25 oxygen [mitochondrion] -> ferricytochrome c [mitochondrion] + 0.633 H+ [cytoplasm] + 0.5 H2O [mitochondrion] | several | 1.9.3.1 | (COX1 [Q0045] and COX2 [Q0250] and COX3 [Q0275] and COX9 [YDL067C] and CYC7 [YEL039C] and COX4 [YGL187C] and COX13 [YGL191W] and COX6 [YHR051W] and COX5B [YIL111W] and COX12 [YLR038C] and COX8 [YLR395C] and COX7 [YMR256C]) or (COX1 [Q0045] and COX2 [Q0250] and COX3 [Q0275] and COX9 [YDL067C] and CYC7 [YEL039C] and COX4 [YGL187C] and COX13 [YGL191W] and COX6 [YHR051W] and COX12 [YLR038C] and COX8 [YLR395C] and COX7 [YMR256C] and COX5A [YNL052W]) or (COX1 [Q0045] and COX2 [Q0250] and COX3 [Q0275] and COX9 [YDL067C] and COX4 [YGL187C] and COX13 [YGL191W] and COX6 [YHR051W] and COX5B [YIL111W] and CYC1 [YJR048W] and COX12 [YLR038C] and COX8 [YLR395C] and COX7 [YMR256C]) or (COX1 [Q0045] and COX2 [Q0250] and COX3 [Q0275] and COX9 [YDL067C] and COX4 [YGL187C] and COX13 [YGL191W] and COX6 [YHR051W] and CYC1 [YJR048W] and COX12 [YLR038C] and COX8 [YLR395C] and COX7 [YMR256C] and COX5A [YNL052W]) or (COX1 [Q0045] and COX2 [Q0250] and COX3 [Q0275] and COX9 [YDL067C] and COX23 [YHR116W] and COX20 [YDR231C] and COX18 [YGR062C] and COX16 [YJL003W] and COX11 [YPL132W] and COX19 [YLL018C-A]) | 21964735
ubiquinol:ferricytochrome c reductase | 2 ferricytochrome c [mitochondrion] + 1.266 H+ [mitochondrion] + ubiquinol-6 [mitochondrion] -> 2 ferrocytochrome c [mitochondrion] + 2.532 H+ [cytoplasm] + ubiquinone-6 [mitochondrion] | several | 1.10.2.2 | (COB [Q0105] and COR1 [YBL045C] and QCR7 [YDR529C] and RIP1 [YEL024W] and CYC7 [YEL039C] and QCR6 [YFR033C] and QCR9 [YGR183C] and QCR10 [YHR001W-A] and QCR8 [YJL166W] and CYT1 [YOR065W] and QCR2 [YPR191W]) or (COB [Q0105] and COR1 [YBL045C] and QCR7 [YDR529C] and RIP1 [YEL024W] and QCR6 [YFR033C] and QCR9 [YGR183C] and QCR10 [YHR001W-A] and QCR8 [YJL166W] and CYC1 [YJR048W] and CYT1 [YOR065W] and QCR2 [YPR191W]) | -
thiosulfate:ferricytochrome-c oxidoreductase | 2 ferricytochrome c [mitochondrion] + 2 thiosulfate [cytoplasm] <-> 2 ferrocytochrome c [mitochondrion] + tetrathionate [cytoplasm] | several | 1.8.2.2 | - | -

Genes: ATP8, ATP6, OLI1, ATP1, ATP3, ATP16, ATP5, ATP17, ATP2, ATP7, ATP14, ATP18, ATP4, ATP15, TIM11, ATP20, ATP19, COX1, COX2, COX3, COX9, CYC7, COX4, COX13, COX6, COX5B, COX12, COX8, COX7, COX5A, CYC1, COX23, COX20, COX18, COX16, COX11, COX19, COB, COR1, QCR7, RIP1, QCR6, QCR9, QCR10, QCR8, CYT1, QCR2, IPP1, PPA2, NDE2, NDE1, NDI1, VTC4, PPX1, PPN1

Subsystem: Oxidative phosphorylation